NT5004 (franciscozorrilla/melanie_screen_GEMs): genome-scale metabolic model of an organism or community that the file does not name
File NT5004.xml in the GitHub repository franciscozorrilla/melanie_screen_GEMs.
Description: This model was built with CarveMe version 1.4.1

The model has 1877 reactions, 1299 metabolites and 799 genes. Metabolites by compartment: cytosol 852, periplasm 248, extracellular space 199.
The model file names no subsystems; reactions are grouped by the subsystem or pathway that their identifiers have in BiGG, VMH, KEGG or MetaCyc, so a group may be only a fragment of its pathway.

Subsystems (reactions, genes):
- Exchange and demand reactions: 180, 0
- Transport, Inner Membrane: 177, 62
- Glycerophospholipid metabolism: 144, 18
- Cell Envelope Biosynthesis: 118, 49
- Cofactor and Prosthetic Group Biosynthesis: 110, 96
- Nucleotide Salvage Pathway: 103, 49
- Transport: 99, 90
- Alternate Carbon Metabolism: 96, 99
- Transport, Outer Membrane Porin: 89, 5
- Lipopolysaccharide Biosynthesis / Recycling: 55, 26
- Transport, extracellular: 44, 27
- Inorganic Ion Transport and Metabolism: 41, 31
- Murein Recycling: 35, 16
- Transport, Outer Membrane: 29, 14
- Membrane Lipid Metabolism: 25, 13
- Arginine and proline metabolism: 24, 18
- Purine and Pyrimidine Biosynthesis: 24, 26
- Tyrosine, Tryptophan, and Phenylalanine Metabolism: 24, 26
- Reactions with no subsystem: 20, 13
- Oxidative Phosphorylation: 20, 30
- Glycolysis / Gluconeogenesis: 19, 34
- Folate Metabolism: 18, 18
- Methionine Metabolism: 16, 16
- Valine, leucine, and isoleucine metabolism: 14, 11
- Histidine metabolism: 14, 14
- Fatty acid synthesis: 14, 6
- Pentose phosphate pathway: 14, 14
- Threonine and Lysine Metabolism: 13, 11
- Murein Biosynthesis: 12, 7
- Nitrogen metabolism: 12, 11
- Energy Metabolism: 12, 11
- Glycine and Serine Metabolism: 11, 11
- Pyruvate metabolism: 10, 16
- Cysteine Metabolism: 10, 22
- Citric Acid Cycle: 9, 11
- Membrane Metabolism: 9, 0
- 4 hydroxyphenylacetate catabolism: 8, 3
- Alanine and Aspartate Metabolism: 8, 13
- Amino Acid Metabolism: 7, 6
- Glutamate metabolism: 7, 10
- Aromatic Compounds Degradation, B Ketoadipate pathway: 6, 1
- Amino acids and related molecules: 6, 3
- Methylglyoxal Metabolism: 5, 6
- Fatty Acid Metabolism: 5, 0
- Mannan Metabolism: 5, 1
- NAD Metabolism: 5, 6
- Lysine biosynthesis: 4, 1
- Nucleotide Metabolism: 4, 4
- Butanoate metabolism: 4, 4
- Pyrimidine metabolism: 4, 4
- Central Metabolism: 4, 7
- TCA cycle: 4, 7
- Galactose metabolism: 4, 2
- Vitamins and Cofactor Biosynthesis: 4, 2
- Anaplerotic Reactions: 4, 5
- Aromatic Acid Breakdown: 3, 3
- Fatty Acid Degradation: 3, 2
- Lipids: 3, 6
- Nucleotides: 3, 3
- Starch metabolism: 3, 2
- Carbohydrates and related molecules: 3, 4
- ATP-driven transport: 3, 3
- Fatty acid activation: 3, 2
- Sulfur metabolism: 3, 2
- Membrane bioenergetics: 3, 2
- Glycine, serine and threonine metabolism: 3, 3
- Xylan Metabolism: 3, 3
- Glycine, serine, alanine, and threonine metabolism: 3, 3
- Fructose and mannose metabolism: 3, 4
- Valine, leucine and isoleucine degradation: 3, 3
- Propanoate metabolism: 2, 2
- Tryptophan metabolism: 2, 1
- Purine metabolism: 2, 1
- Alanine, aspartate and glutamate metabolism: 2, 1
- Starch and sucrose metabolism: 2, 3
- Aromatic Compound degradation: 2, 0
- Folate biosynthesis: 2, 2
- Riboflavin metabolism: 2, 2
- Polyprenyl Metabolism: 2, 1
- Respiratory chain: 2, 4
- Glucan Metabolism: 2, 3
- Glyoxylate Metabolism: 2, 2
- Laminarine Metabolism: 2, 3
- Oxidoreduction of electron transfer metabolites: 2, 2
- Biomass and maintenance functions: 2, 4
- Gluconeogenesis: 2, 1
- Respiration: 2, 2
- Ubiquinone and other terpenoid-quinone biosynthesis: 1, 1
- Benzoate degradation: 1, 0
- Pentose and glucuronate interconversions: 1, 1
- Coenzymes and prosthetic groups: 1, 1
- Purine metabolism (De novo): 1, 1
- IMP Biosynthesis: 1, 1
- Phenylalanine, tyrosine and tryptophan biosynthesis: 1, 2
- Alternate Carbon and Nitrogen source, Amines and Polyamines Metabolism: 1, 1
- Other Amino Acid Metabolism: 1, 1
- Glycerolipid metabolism: 1, 0
- Phosphate and sulfur: 1, 0
- Iron uptake and metabolism: 1, 1
- Photosynthesis: 1, 1
- One carbon pool by folate: 1, 2
- Putative Transporters: 1, 1
- Glycogen Metabolism: 1, 1
- Glyoxylate and dicarboxylate metabolism: 1, 1
- Calvin cycle/Pentose phosphate pathway: 1, 1
- Glutathione metabolism: 1, 1
- Nitrite metabolism: 1, 1
- Tyrosine metabolism: 1, 1
- Fatty acid elongation: 1, 4
- Anaplerotic Pathway: 1, 1
- Inositol phosphate metabolism: 1, 1
- Nicotinate and nicotinamide metabolism: 1, 1
- Nitrate Reduction Pathway: 1, 0
- ORN transport: 1, 3
- Vitamin B6 metabolism: 1, 2
- Pyridoxine Metabolism: 1, 1
- Raffinose Metabolism: 1, 1
- Alternate Carbon source: 1, 1
- Secondary transporters: 1, 0
- FUM transport: 1, 1
- Lipopolysaccharide biosynthesis: 1, 1
- Cofactor and Prosthetic Group Metabolism: 1, 7
- Aminosugar metabolism: 1, 1

Biomass reaction Biomass reaction: 0.000215957 10-Formyltetrahydrofolate + 0.497466 L-Alanine + 0.000215957 S-Adenosyl-L-methionine + 0.286451 L-Arginine + 0.233442 L-Asparagine + 0.233442 L-Aspartate + 52.4155 ATP + 0.00504062 Calcium + 0.00504062 Chloride + 0.000557809 Coenzyme A + 9.68419e-05 Co2+ + 0.129292 CTP + 0.000686609 Cu2+ + 0.0886878 L-Cysteine + 0.0253397 DATP + 0.0261638 DCTP + 0.0261638 DGTP + 0.0253397 DTTP + 0.000215957 Flavin adenine dinucleotide oxidized + 0.00650293 Fe2+ + 0.00756142 Fe3+ + 0.254849 L-Glutamine + 0.254849 L-Glutamate + 0.59329 Glycine + 0.208303 GTP + 47.0666 H2O + 0.0917461 L-Histidine + 0.281354 L-Isoleucine + 0.189029 Potassium + 0.436303 L-Leucine + 0.332324 L-Lysine + 0.148832 L-Methionine + 0.00840103 Magnesium + 0.000215957 5,10-Methylenetetrahydrofolate + 0.000669178 Mn2+ + 9.68419e-05 Menaquinol 8 + 0.00177318 Nicotinamide adenine dinucleotide + 0.000432883 Nicotinamide adenine dinucleotide phosphate + 0.179414 L-Phenylalanine + 0.214074 L-Proline + 0.000215957 Pyridoxal 5'-phosphate + 0.000215957 Riboflavin + 0.208977 L-Serine + 0.004201 Sulfate + 0.000215957 5,6,7,8-Tetrahydrofolate + 0.000215957 Thiamine diphosphate + 0.245675 L-Threonine + 0.0550478 L-Tryptophan + 0.133541 L-Tyrosine + 0.0968419 Undecaprenyl-diphospho-N-acetylmuramoyl-(N-acetylglucosamine)-L-ala-D-glu-meso-2,6-diaminopimeloyl-D-ala-D-ala + 0.139553 UTP + 0.409798 L-Valine + 0.000330231 Zinc => 52.2462 ADP + 52.2462 H+ + 52.242 Phosphate + 0.749462 Diphosphate